One subsystem of iML1515_old (hongzhonglu/AlphaGEM), a genome-scale metabolic model of Escherichia coli str. K-12 substr. MG1655: 58 reactions and 27 genes.

1. Guanine transport via diffusion (extracellular to periplasm)
   Guanine [extracellular space] <=> Guanine [periplasm]
   Genes: tsx

2. inosine transport via diffusion (extracellular to periplasm)
   Inosine [extracellular space] <=> Inosine [periplasm]
   Genes: tsx

3. Coprogen transport via ton system (extracellular)
   coprogen [extracellular space] + H+ [periplasm] => H+ [cytosol] + coprogen [periplasm]
   Genes: fhuE and (tonB and exbD and exbB)

4. Fe-enterobactin transport via ton system (extracellular)
   Fe-enterobactin [extracellular space] + H+ [periplasm] => H+ [cytosol] + Fe-enterobactin [periplasm]
   Genes: fepA and (tonB and exbD and exbB)

5. Maltotriose transport via diffusion (extracellular to periplasm) irreversible
   Maltotriose [extracellular space] => Maltotriose [periplasm]
   Genes: lamB

6. maltotetraoseMaltotriose transport via diffusion (extracellular to periplasm) irreversible
   Maltotetraose [extracellular space] => Maltotetraose [periplasm]
   Genes: lamB

7. maltopentaoseMaltotriose transport via diffusion (extracellular to periplasm) irreversible
   Maltopentaose [extracellular space] => Maltopentaose [periplasm]
   Genes: lamB

8. maltoseMaltotriose transport via diffusion (extracellular to periplasm) irreversible
   Maltose [extracellular space] => Maltose [periplasm]
   Genes: lamB

9. D-glucose transport via diffusion (extracellular to periplasm) irreversible
   D-Glucose [extracellular space] => D-Glucose [periplasm]
   Genes: lamB

10. ferric-dicitrate transport via ton system (extracellular)
   H+ [periplasm] + Fe(III)dicitrate [extracellular space] => Fe(III)dicitrate [periplasm] + H+ [cytosol]
   Genes: (tonB and exbD and exbB) and fecA

11. deoxycytidine transport via diffusion (extracellular to periplasm)
   Deoxycytidine [extracellular space] <=> Deoxycytidine [periplasm]
   Genes: tsx

12. deoxyuridine transport via diffusion (extracellular to periplasm)
   Deoxyuridine [extracellular space] <=> Deoxyuridine [periplasm]
   Genes: tsx

13. uridine transport via diffusion (extracellular to periplasm)
   Uridine [extracellular space] <=> Uridine [periplasm]
   Genes: tsx

14. aerobactin secretion (to extracellular)
   H+ [periplasm] + aerobactin minus Fe3 [periplasm] => aerobactin minus Fe3 [extracellular space] + H+ [cytosol]

15. protoheme transport irreversible out via diffusion (periplasm to extracellular)
   Protoheme [periplasm] => Protoheme [extracellular space]

16. Fatty acid (dodecanoate) transport via facilitated irreversible diffusion (extracellular to periplasm)
   Dodecanoate (n-C12:0) [extracellular space] => Dodecanoate (n-C12:0) [periplasm]
   Genes: fadL

17. Tetradecanoate transport via facilitated irreversible diffusion (extracellular to periplasm)
   tetradecanoate (n-C14:0) [extracellular space] => tetradecanoate (n-C14:0) [periplasm]
   Genes: fadL

18. Hexadecanoate transport via facilitated irreversible diffusion (extracellular to periplasm)
   Hexadecanoate (n-C16:0) [extracellular space] => Hexadecanoate (n-C16:0) [periplasm]
   Genes: fadL

19. Octadecanoate transport via facilitated irreversible diffusion (extracellular to periplasm)
   octadecanoate (n-C18:0) [extracellular space] => octadecanoate (n-C18:0) [periplasm]
   Genes: fadL

20. Octadecenoate (n-C18:1) transport via facilitated irreversible diffusion (extracellular to periplasm)
   octadecenoate (n-C18:1) [extracellular space] => octadecenoate (n-C18:1) [periplasm]
   Genes: fadL

21. ferrichrome transport via ton system (extracellular)
   Ferrichrome [extracellular space] + H+ [periplasm] => H+ [cytosol] + Ferrichrome [periplasm]
   Genes: (tonB and exbD and exbB) and fhuA

22. aerobactin transport via ton system (extracellular)
   H+ [periplasm] + arbtn__fe3 [extracellular space] => arbtn__fe3 [periplasm] + H+ [cytosol]

23. adenosine transport via diffusion (extracellular to periplasm)
   Adenosine [extracellular space] <=> Adenosine [periplasm]
   Genes: tsx

24. Fe(III)hydroxamine transport via ton system (extracellular)
   H+ [periplasm] + Fe(III)hydroxamate [extracellular space] => Fe(III)hydroxamate [periplasm] + H+ [cytosol]
   Genes: (tonB and exbD and exbB) and fhuA

25. 1,4-alpha-D-glucan transport via diffusion (extracellular to periplasm) irreversible, EC 2.4.1.161
   1,4-alpha-D-glucan [extracellular space] => 1,4-alpha-D-glucan [periplasm]
   Genes: lamB

26. deoxyadenosine transport via diffusion (extracellular to periplasm)
   dad__2 [extracellular space] <=> dad__2 [periplasm]
   Genes: tsx

27. N-acetylneuraminate transport via diffusion (extracellular to periplasm)
   N-Acetylneuraminate [extracellular space] <=> N-Acetylneuraminate [periplasm]
   Genes: nanC or ompF or ompC

28. copper transport out via proton antiport
   H+ [extracellular space] + Cu+ [cytosol] => Cu+ [extracellular space] + H+ [cytosol]
   Genes: cusC and cusB and cusF and cusA

29. Tetradecenoate transport via facilitated irreversible diffusion (extracellular to periplasm)
   tetradecenoate (n-C14:1) [extracellular space] => tetradecenoate (n-C14:1) [periplasm]
   Genes: fadL

30. Hexadecenoate transport via facilitated irreversible diffusion (extracellular to periplasm)
   Hexadecenoate (n-C16:1) [extracellular space] => Hexadecenoate (n-C16:1) [periplasm]
   Genes: fadL

31. maltohexaose transport via diffusion (extracellular to periplasm) irreversible
   Maltohexaose [extracellular space] => Maltohexaose [periplasm]
   Genes: lamB

32. ferric 2,3-dihydroxybenzoylserine transport via ton system (extracellular)
   ferric 2,3-dihydroxybenzoylserine [extracellular space] + H+ [periplasm] => ferric 2,3-dihydroxybenzoylserine [periplasm] + H+ [cytosol]
   Genes: ((tonB and exbD and exbB) and fiu) or ((tonB and exbD and exbB) and cirA)

33. ferroxamine transport via ton system (extracellular)
   ferroxamine [extracellular space] + H+ [periplasm] => ferroxamine [periplasm] + H+ [cytosol]
   Genes: fhuA and (tonB and exbD and exbB)

34. myo-inositol phosphate transport via diffusion (extracellular to periplasm)
   myo-Inositol hexakisphosphate [extracellular space] => myo-Inositol hexakisphosphate [periplasm]

35. Chloramphenicol transport via TolC system
   H+ [periplasm] + Chloramphenicol [periplasm] => Chloramphenicol [extracellular space] + H+ [cytosol]
   Genes: (acrA and tolC and acrD) or (acrA and tolC and acrB)

36. Fusidic acid transport via TolC system
   fusidic acid [periplasm] + H+ [periplasm] => fusidic acid [extracellular space] + H+ [cytosol]
   Genes: (acrA and tolC and acrB) or (acrA and tolC and acrD)

37. Minocycline transport via TolC system
   minocycline [periplasm] + H+ [periplasm] => minocycline [extracellular space] + H+ [cytosol]
   Genes: (acrA and tolC and acrD) or (acrA and tolC and acrB)

38. Doxorubicin transport via TolC system
   doxorubicin [periplasm] + H+ [periplasm] => doxorubicin [extracellular space] + H+ [cytosol]
   Genes: (acrA and tolC and acrB) or (acrA and tolC and acrD)

39. Tetracycline transport via TolC system
   tetracycline [periplasm] + H+ [periplasm] => tetracycline [extracellular space] + H+ [cytosol]
   Genes: (acrA and tolC and acrD) or (acrA and tolC and acrB)

40. Methane Transport(extracellular via diffusion)
   methane [extracellular space] <=> methane [periplasm]

41. 2,3-dihydroxypropane 1-sulfonate transport via diffusion
   2,3-Dihydroxypropane-1-sulfonate [extracellular space] <=> 2,3-Dihydroxypropane-1-sulfonate [periplasm]
   Genes: ompL

42. FMN transport, outer membrane
   FMN [periplasm] <=> FMN [extracellular space]
   Genes: ompF or phoE or ompC or ompN

43. Cellobiose transport via diffusion (extracellular to periplasm)
   cellobiose [extracellular space] <=> cellobiose [periplasm]
   Genes: phoE or ompN or ompF or ompC

44. FAD transport, outer membrane
   FAD [periplasm] <=> FAD [extracellular space]
   Genes: phoE or ompC or ompN or ompF

45. 2-Deoxy-D-glucose transport via diffusion (extracellular)
   2-Deoxy-D-glucose [extracellular space] <=> 2-Deoxy-D-glucose [periplasm]
   Genes: ompN or phoE or ompC or ompF

46. sulphoquinovose transport via diffusion
   sulphoquinovose [extracellular space] <=> sulphoquinovose [periplasm]
   Genes: ompL

47. Cob(1)alamin transport via ton system (internal)
   Cob(I)alamin [extracellular space] + H+ [periplasm] => Cob(I)alamin [periplasm] + H+ [cytosol]
   Genes: (tonB and exbD and exbB) and btuB

48. Cobinamide transport via ton system (intermal)
   H+ [periplasm] + Cobinamide [extracellular space] => Cobinamide [periplasm] + H+ [cytosol]
   Genes: (tonB and exbD and exbB) and btuB

49. cesium transport via diffusion
   cesium ion [extracellular space] <=> cesium ion [periplasm]
   Genes: ompF or ompC or phoE or ompN

50. Adenosylcobalimin transport via ton system (intermal)
   H+ [periplasm] + Adenosylcobalamin [extracellular space] => Adenosylcobalamin [periplasm] + H+ [cytosol]
   Genes: (tonB and exbD and exbB) and btuB

51. methylphosphonic acid transport via diffusion (extracellular to periplasm)
   methylphosphonic acid [extracellular space] <=> methylphosphonic acid [periplasm]
   Genes: ompF or phoE or ompC or ompN

52. p-aminobenzoyl glutamate transport via diffusion (extracellular to periplasm)
   4-aminobenzoyl-glutamate [extracellular space] <=> 4-aminobenzoyl-glutamate [periplasm]
   Genes: phoE or ompN or ompC or ompF

53. 1-O-methyl-Beta-D-glucuronate via diffusion (extracellular)
   1-O-methyl-Beta-D-glucuronate [extracellular space] <=> 1-O-methyl-Beta-D-glucuronate [periplasm]
   Genes: ompN or phoE or ompC or ompF

54. Ai2 transport, outer membrane
   (2R,4S)-2-methyl-2,3,3,4-tetrahydroxytetrahydrofuran [extracellular space] <=> (2R,4S)-2-methyl-2,3,3,4-tetrahydroxytetrahydrofuran [periplasm]
   Genes: ompC or ompF or phoE or ompN

55. Rifampin transport via diffusion (extracellular to periplasm)
   rifampin [extracellular space] <=> rifampin [periplasm]
   Genes: none (spontaneous)

56. Rifampin transport via TolC system
   rifampin [periplasm] + H+ [periplasm] => rifampin [extracellular space] + H+ [cytosol]
   Genes: (acrA and tolC and acrB) or (acrA and tolC and acrD)

57. Novobiocin transport via TolC system
   H+ [periplasm] + novobiocin [periplasm] => novobiocin [extracellular space] + H+ [cytosol]
   Genes: (acrA and tolC and acrD) or (acrA and tolC and acrB)

58. Novobiocin transport via diffusion (extracellular to periplasm)
   novobiocin [extracellular space] <=> novobiocin [periplasm]
   Genes: none (spontaneous)

Subsystem: Transport, Outer Membrane